Lipopolysaccharide biosynthesis in an organism or community that the file does not name
Subsystem of Aquificota (hariszaf/metabolic_toy_model), a genome-scale metabolic model of an organism or community that the file does not name. It holds 16 reactions and 16 genes.
The model file names no subsystems; reactions are grouped by the subsystem or pathway that their identifiers have in BiGG, VMH, KEGG or MetaCyc, so a group may be only a fragment of its pathway.

1. phosphoenolpyruvate:D-arabinose-5-phosphate C-(1-carboxyvinyl)transferase (phosphate-hydrolysing, 2-carboxy-2-oxoethyl-forming), EC 2.5.1.55, 4.1.2.16
   H2O + Phosphoenolpyruvate + D-Arabinose5-phosphate → Phosphate + 3-Deoxy-D-manno-octulosonate8-phosphate  (cytosol)
   Genes: AAC06457

2. 3-Deoxy-D-manno-octulosonate-8-phosphate 8-phosphohydrolase, EC 3.1.3.45
   H2O + 3-Deoxy-D-manno-octulosonate8-phosphate → Phosphate + KDO  (cytosol)
   Genes: AAC07894

3. CTP:3-deoxy-D-manno-octulosonate cytidylyltransferase, EC 2.7.7.38
   CTP + KDO → PPi + H+ + CMP-KDO  (cytosol)
   Genes: AAC06870

4. CMP-3-deoxy-D-manno-oct-2-ulosonate:(KDO)-lipid IVA 3-deoxy-D-manno-oct-2-ulosonate transferase, EC 2.4.99.13
   CMP-KDO + KDO-lipid IV(A) ⇌ CMP + H+ + kdo2-lipid iva  (cytosol)
   Genes: AAC06622

5. CMP-3-deoxy-D-manno-oct-2-ulosonate:lipid IVA 3-deoxy-D-manno-oct-2-ulosonate transferase, EC 2.4.99.12
   CMP-KDO + Lipid IV(A) ⇌ CMP + H+ + KDO-lipid IV(A)  (cytosol)
   Genes: AAC06622

6. ATP:D-glycero-beta-D-manno-heptose 1-phosphate adenylyltransferase, EC 2.7.7.70
   ATP + D-Glycero-D-manno-heptose1-phosphate → PPi + ADP-D-glycero-D-manno-heptose  (cytosol)
   Genes: AAC06521 or AAC06797 or AAC06521 or AAC06797

7. ADP-D-glycero-D-manno-heptose 6-epimerase, EC 5.1.3.20
   ADP-D-glycero-D-manno-heptose ⇌ ADP-L-glycero-D-manno-heptose  (cytosol)
   Genes: AAC06623

8. D-glycero-beta-D-manno-heptose-7-phosphate aldose-ketose-isomerase, EC 5.3.1.28
   Sedoheptulose7-phosphate ⇌ D-Glycero-D-manno-heptose7-phosphate  (cytosol)
   Genes: AAC07009

9. ATP:D-glycero-beta-D-manno-heptose 7-phosphate 1-phosphotransferase, EC 2.7.1.167
   ATP + D-Glycero-D-manno-heptose7-phosphate → ADP + H+ + D-Glycero-D-manno-heptose1-7-bisphosphate  (cytosol)
   Genes: AAC06521 or AAC06797 or AAC06521 or AAC06797

10. (R)-3-Hydroxytetradecanoly-[acyl-carrier-protein]:UDP-N-acetyl-glucosamine 3-O-(3-hydroxytetradecanoyl)transferase, EC 2.3.1.129
   UDP-N-acetylglucosamine + H+ + HMA → UDP-3-O-(beta-hydroxymyristoyl)-N-acetylglucosamine + ACP  (cytosol)
   Genes: AAC07567 or AAC07072 or AAC06825

11. UDP-3-O-[(3R)-3-hydroxymyristoyl]-N-acetylglucosamine amidohydrolase, EC 3.5.1.108
   H2O + UDP-3-O-(beta-hydroxymyristoyl)-N-acetylglucosamine ⇌ Acetate + UDP-3-O-(beta-hydroxymyristoyl)-D-glucosamine  (cytosol)
   Genes: AAC07605

12. (3R)-3-hydroxymyristoyl-[acyl-carrier protein]:UDP-3-O-[(3R)-3-hydroxymyristoyl]-alpha-D-glucosamine N-acetyltransferase, EC 2.3.1.191
   UDP-3-O-(beta-hydroxymyristoyl)-D-glucosamine + HMA → UDP-2,3-bis(3-hydroxytetradecanoyl)glucosamine + ACP  (cytosol)
   Genes: AAC06767

13. UDP-2,3-bis(3-hydroxytetradecanoyl)glucosamine:2,3-bis-(3-hydroxytetradecanoyl)-alpha-D-glucosaminyl-1-phosphate 2,3-bis(3-hydroxytetradecanoyl)-glucosaminyltransferase, EC 2.4.1.182
   UDP-2,3-bis(3-hydroxytetradecanoyl)glucosamine + Lipid X ⇌ UDP + Lipid A disaccharide  (cytosol)
   Genes: AAC07386

14. ATP:2,3,2',3'-tetrakis(3-hydroxytetradecanoyl)-D-glucosaminyl-beta-D-1,6-glucosaminyl-alpha-phosphate 4-O'-phosphotransferase, EC 2.7.1.130
   ATP + Lipid A disaccharide → ADP + H+ + Lipid IV(A)  (cytosol)
   Genes: AAC07542

15. UDP-2,3-bis[(3R)-3-hydroxymyristoyl]-alpha-D-glucosamine 2,3-bis[(3R)-3-hydroxymyristoyl]-beta-D-glucosaminyl 1-phosphate phosphohydrolase, EC 3.6.1.54
   H2O + UDP-2,3-bis(3-hydroxytetradecanoyl)glucosamine → 2 H+ + UMP + Lipid X  (cytosol)
   Genes: AAC07277

16. D-glycero-alpha-D-manno-heptose 7-phosphate aldose-ketose-isomerase, EC 5.3.1.28
   Sedoheptulose7-phosphate ⇌ (5R)-5-[(1R)-1-hydroxy-2-(phosphonatooxy)ethyl]-alpha-D-lyxopyranose  (cytosol)
   Genes: AAC07009

Genes: AAC07542, AAC06457, AAC06521, AAC06797, AAC07894, AAC07386, AAC06767, AAC07009, AAC07605, AAC06870, AAC06622, AAC07567, AAC07072, AAC06825, AAC07277, AAC06623